One subsystem of SRR9220767.asm1 (Gibbons-Lab/2021_microbiome_course_data), a genome-scale metabolic model of an organism or community that the file does not name: 4 reactions and 3 genes.
The model file names no subsystems; reactions are grouped by the subsystem or pathway that their identifiers have in BiGG, VMH, KEGG or MetaCyc, so a group may be only a fragment of its pathway.

1. Dihydrodipicolinate reductase (NADH) reversible, EC 1.3.1.26
   2,3-Dihydrodipicolinate + H+ + NADH => NAD+ + 2,3,4,5-Tetrahydrodipicolinate  (cytosol)
   Genes: k141_45_211
   MetaNetX MNXR134417

2. L-2,3,4,5-tetrahydrodipicolinate N2-acetyltransferase, EC 2.3.1.-, 2.3.1.89
   Acetyl-CoA + H2O + 2,3,4,5-Tetrahydrodipicolinate <=> CoA + N-Acetyl-L-2-amino-6-oxopimelate  (cytosol)
   Genes: k141_45_210
   Rhea 13085, 13086; KEGG R04364; MetaNetX MNXR95864

3. E N-acetyl-L,L-diaminopimelate aminotransferase, EC 2.6.1.-
   L-Glutamate + N-Acetyl-L-2-amino-6-oxopimelate <=> 2-Oxoglutarate + N6-Acetyl-LL-2,6-diaminoheptanedioate  (cytosol)
   Rhea 25315, 25316; KEGG R04467; MetaNetX MNXR95434

4. N-acetyl-L,L-diaminopimelate deacetylase, EC 3.5.1.47
   H2O + N6-Acetyl-LL-2,6-diaminoheptanedioate <=> LL-2,6-Diaminoheptanedioate + Acetate  (cytosol)
   Genes: k141_45_207
   Rhea 20405, 20406; KEGG R02733; MetaNetX MNXR97140

Genes: k141_45_207, k141_45_211, k141_45_210

Subsystem: Lysine biosynthesis